AGORA2 Salmonella enterica subsp enterica serovar Paratyphi C strain: Biotin metabolism
Organism: Salmonella enterica subsp enterica serovar Paratyphi C strain
17 reactions and 11 genes.

1. 8-amino-7-oxononanoate synthase, EC 2.3.1.47
   L-alanine + H+ + Pimeloyl-CoA <=> 8-Amino-7-oxononanoate + CO2 + CoA  (cytosol)
   MetaNetX MNXR733

2. adenosylmethionine-8-amino-7-oxononanoate transaminase, EC 2.6.1.62
   8-Amino-7-oxononanoate + S-Adenosyl-L-methionine <=> S-Adenosyl-4-methylthio-2-oxobutanoate + 7,8-Diaminononanoate  (cytosol)
   Genes: 476213.4.847.peg
   MetaNetX MNXR700

3. dethiobiotin synthase, EC 6.3.3.3
   ATP + CO2 + 7,8-Diaminononanoate => ADP + Dethiobiotin + 3 H+ + phosphate  (cytosol)
   Genes: 476213.4.2300.peg or 476213.4.852.peg
   MetaNetX MNXR1455

4. Biotin synthase, EC 2.8.1.6
   S-Adenosyl-L-methionine + Dethiobiotin + Sulfur => Biotin + 5-Deoxyadenosine + H+ + L-methionine  (cytosol)
   Genes: 476213.4.849.peg
   MetaNetX MNXR81823

5. Biotin-amide amidohydrolase
   Biotin amide + H2O <=> Biotin + Ammonium  (cytosol)
   Genes: WP_000800208.1 or SPC_RS21055

6. biotin-carboxyl-carrier-protein:carbon-dioxide ligase (ADP-forming)
   Holocarboxylase (biotin covalent bound to Lys residue of apoC) + ATP + Bicarbonate => ADP + Carboxybiotin-carboxyl-carrier protein + H+ + phosphate  (cytosol)
   Genes: (SPC_RS19745 and SPC_RS17145 and unknown gene and SPC_RS17140) or WP_000815595.1

7. Biotinidase (Biotin), EC 3.5.1.12
   Biocytin + H2O => Biotin + L-lysine  (cytosol)
   Genes: WP_000800208.1 or SPC_RS21055
   MetaNetX MNXR96331

8. Malonyl-CoA methyltransferase BioC, EC 2.1.1.197
   S-Adenosyl-L-methionine + Malonyl-CoA => S-Adenosyl-L-homocysteine + Malonyl-CoA methyl ester  (cytosol)

9. Malonyl-CoA condensation catalyzed by FabH
   H+ + Malonyl-[acyl-carrier protein] + Malonyl-CoA methyl ester => 3-ketoglutaryl-ACP methyl ester + CO2 + CoA  (cytosol)

10. 3-ketoacyl-ACP-reductase (FabG)
   3-ketoglutaryl-ACP methyl ester + H+ + NADPH => 3-hydroxyglutaryl-ACP methyl ester + NADP+  (cytosol)

11. 3-hydroxyacyl-ACP-dehydratase (FabZ)
   3-hydroxyglutaryl-ACP methyl ester => Enoylglutaryl-ACP methyl ester + H2O  (cytosol)

12. Enoyl-ACP-reductase (FabI)
   Enoylglutaryl-ACP methyl ester + H+ + NADPH => Glutaryl-ACP methyl ester + NADP+  (cytosol)

13. Glutaryl-ACP condensation catalyzed by FabB or FabF
   Glutaryl-ACP methyl ester + H+ + Malonyl-[acyl-carrier protein] => 3-ketopimeloyl-ACP methyl ester + acyl carrier protein + CO2  (cytosol)

14. 3-ketoacyl-ACP-reductase (FabG)
   3-ketopimeloyl-ACP methyl ester + H+ + NADPH => 3-hydroxypimeloyl-ACP methyl ester + NADP+  (cytosol)

15. 3-hydroxyacyl-ACP-dehydratase (FabZ)
   3-hydroxypimeloyl-ACP methyl ester => Enoylpimeloyl-ACP methyl ester + H2O  (cytosol)

16. Enoyl-ACP-reductase (FabI)
   Enoylpimeloyl-ACP methyl ester + H+ + NADPH => NADP+ + Pimeloyl-ACP methyl ester  (cytosol)

17. Cleavage of ester from pimeloyl-ACP methyl ester (BioH), EC 3.1.1.85
   H2O + Pimeloyl-ACP methyl ester => H+ + methanol + Pimeloyl-ACP  (cytosol)
   Genes: 476213.4.3632_4.peg